Citrate cycle (TCA cycle) in Alteromonas macleodii
Subsystem of MIT1002_intersection_SEED_model (C-CoMP-STC/GEM-mit1002), a genome-scale metabolic model of Alteromonas macleodii. It holds 8 reactions and 8 genes.
The model file names no subsystems; reactions are grouped by the subsystem or pathway that their identifiers have in BiGG, VMH, KEGG or MetaCyc, so a group may be only a fragment of its pathway.

1. (S)-malate:NAD+ oxidoreductase, EC 1.1.1.299, 1.1.1.37
   NAD + L-Malate <=> NADH + Oxaloacetate + H+  (cytosol_0)
   Genes: MIT1002_03492

2. acetyl CoA oxaloacetate C acetyltransferase thioester hydrolysing, EC 2.3.3.1, 2.3.3.16, 2.3.3.3
   H2O + Acetyl-CoA + Oxaloacetate => CoA + H+ + Citrate  (cytosol_0)
   Genes: MIT1002_01943

3. citrate hydro lyase cis aconitate forming, EC 4.2.1.3, 4.2.1.4
   Citrate <=> H2O + cis-Aconitate  (cytosol_0)
   Genes: MIT1002_00768 or MIT1002_00774

4. isocitrate hydro lyase cis aconitate forming, EC 4.2.1.3
   Isocitrate <=> H2O + cis-Aconitate  (cytosol_0)
   Genes: MIT1002_00774 or MIT1002_00768

5. Succinate:CoA ligase (ADP-forming), EC 6.2.1.5
   ATP + CoA + Succinate <=> ADP + Phosphate + Succinyl-CoA  (cytosol_0)
   Genes: MIT1002_01950 or MIT1002_01951

6. S malate hydro lyase fumarate forming, EC 4.2.1.2
   L-Malate <=> H2O + Fumarate  (cytosol_0)
   Genes: MIT1002_02009

7. 3-Carboxy-1-hydroxypropyl-ThPP:lipoamde, EC 1.2.4.2
   Lipoamide + 3-Carboxy-1-hydroxypropyl-ThPP <=> TPP + S-Succinyldihydrolipoamide  (cytosol_0)
   Genes: MIT1002_01948

8. 2-Oxoglutarate:Thiamin diphosphate 2-oxidoreductase(decarboxylating, EC 1.2.4.2
   2-Oxoglutarate + TPP + H+ => CO2 + 3-Carboxy-1-hydroxypropyl-ThPP  (cytosol_0)
   Genes: MIT1002_01948

Genes: MIT1002_01948, MIT1002_03492, MIT1002_01950, MIT1002_01951, MIT1002_02009, MIT1002_00774, MIT1002_00768, MIT1002_01943